human_miscellaneous (matthiaskoenig/hepatonet2), a genome-scale metabolic model of Homo sapiens: subsystems with one or two reactions
The model file names no subsystems; reactions are grouped by the subsystem or pathway that their identifiers have in BiGG, VMH, KEGG or MetaCyc, so a group may be only a fragment of its pathway.

Cysteine Metabolism
1. Cyanide sulfurtransferase, mitochondrial (CYANSTm), EC 2.8.1.1
   Hydrogen cyanide + Thiosulfate <-> H+ + Sulfite + Thiocyanate  (mitochondria)
   Genes: TST

Pentose and glucuronate interconversions
1. Gulonate dehydrogenase (GULND), EC 1.1.1.19, 1.1.1.2
   D-Glucuronate + H+ + NADPH <-> L-gulonate + NADP+  (cytosol)
   Genes: AKR1A1

Urea cycle/amino group metabolism
1. HCO3 equilibration reaction (HCO3Em), EC 4.2.1.1
   CO2 + H2O -> H+ + Bicarbonate  (mitochondria)
   Genes: CA5A or CA5B
2. HCO3 equilibration reaction, extracellular (HCO3Ee), EC 4.2.1.1
   CO2 + H2O <-> H+ + Bicarbonate  (extracellular space)
   Genes: CA8 or CA4 or CA6 or CA9 or CA12 or CA2 or CA14 or CA1 or CA7 or CA13

Phenylalanine metabolism
1. Aldehyde:NADP+ oxidoreductase Phenylalanine metabolism EC:1.2.1.5 (r0548)
   H2O + NADP+ + Phenylacetaldehyde -> 2 H+ + NADPH + Phenylacetic acid  (mitochondria)
   Genes: ALDH3B2 or ALDH3B1 or ALDH3A1 or ALDH1A3
2. Phenylacetaldehyde:NAD+ oxidoreductase Phenylalanine metabolism / Styrene degradation EC:1.2.1.5 EC:1.2.1.39 (r0546)
   H2O + NAD+ + Phenylacetaldehyde -> 2 H+ + NADH + Phenylacetic acid  (mitochondria)
   Genes: ALDH3B2 or ALDH3B1 or ALDH3A1 or ALDH1A3

Cyanoamino acid metabolism
1. (5-Glutamyl)-peptide:amino-acid 5-glutamyltransferase Cyanoamino acid metabolism EC:2.3.2.2 (r0648)
   L-3-Cyanoalanine + L-Glutamate + H+ -> Gamma-Glutamyl-beta-cyanoalanine + H2O  (extracellular space)
   Genes: GGT6 or LOC102724197 or GGTLC1 or GGT5 or GGT1 or GGT2P or GGT7 or ((GGT7 or GGT2P or GGT1 or GGT5 or GGTLC1 or LOC102724197 or GGT6) and GGTLC2)

lactose degradation II
1. 3-Ketolactose galactohydrolase Galactose metabolism EC:3.2.1.23 (r0737)
   3-Ketolactose + H2O -> 3-Keto-beta-D-galactose + D-Glucose  (extracellular space)
   Genes: GLB1

Butanoate metabolism
1. HCO3 equilibration reaction (HCO3E), EC 4.2.1.1
   CO2 + H2O <-> H+ + Bicarbonate  (cytosol)
   Genes: CA2 or CA1 or CA7 or CA7 or CA13 or CA3 or CA12 or CA4 or CA14 or CA12 or CA9 or CA6

Folate biosynthesis
1. 2-Amino-4-hydroxy-6-(erythro-1,2,3-trihydroxypropyl) dihydropteridine triphosphate phosphohydrolase (alkaline optimum) Folate biosynthesis EC:3.1.3.1 (r0707)
   2-Amino-4-hydroxy-6-(erythro-1,2,3-trihydroxypropyl)dihydropteridine triphosphate + 3 H2O <-> Dihydroneopterin + 2 H+ + 3 Phosphate  (extracellular space)
   Genes: ALPL

Tyrosine metabolism
1. Gentisate aldehyde:NAD+ oxidoreductase Tyrosine metabolism EC:1.2.1.29 (r0558), EC 1.2.3.1
   Gentisate aldehyde + H2O + NAD+ <-> 2,5-dihydroxybenzoate + 2 H+ + NADH  (cytosol)

Anaplerotic Reactions
1. Inorganic triphosphatase (PPA2), EC 3.6.1.25
   H2O + Inorganic triphosphate -> H+ + Phosphate + Diphosphate  (cytosol)

Glycine, serine and threonine metabolism
1. ATP:(R)-glycerate 3-phosphotransferase Glycine, serine and threonine metabolism EC:2.7.1.31 (r0340)
   ATP + (R)-Glycerate -> 3-Phospho-D-glycerate + ADP + H+  (mitochondria)
   Genes: GLYCTK

Methionine Metabolism
1. Band membrane protein-methyltransferase (BANDMT)
   S-Adenosyl-L-methionine + Band membrane protein (universal, erythrocyte -> 2.1,3,4.1) <-> S-Adenosyl-L-homocysteine + Band membrane protein (methylated, universal, erythrocyte -> 2.1,3,4.1) + H+  (cytosol)

Polyprenyl Metabolism
1. Decaprenyl synthase (DPPS), EC 2.5.1.91
   Farnesyl diphosphate + 7 Isopentenyl diphosphate -> All trans Decaprenyl diphosphate + 7 Diphosphate  (cytosol)

(aminomethyl)phosphonate degradation
1. Inorganic diphosphatase, endoplasmic reticulum (PPAer), EC 3.6.1.1
   H2O + Diphosphate -> H+ + 2 Phosphate  (endoplasmic reticulum)
   Genes: G6PC3 or G6PC1 or G6PC2
2. Inorganic diphosphatase, nuclear (PPAn), EC 3.6.1.1
   H2O + Diphosphate -> H+ + 2 Phosphate  (nucleus)

One carbon pool by folate
1. Fldact (FldAct)
   Formaldehyde + 5,6,7,8-Tetrahydrofolate -> H2O + 5,10-Methylenetetrahydrofolate  (cytosol)

Tyrosine, Tryptophan, and Phenylalanine Metabolism
1. Catalase A  peroxisomal (CATp), EC 1.11.1.21, 1.11.1.6
   2 Hydrogen peroxide -> 2 H2O + O2  (peroxisome/glyoxysome)
   Genes: CAT

Pyrimidine metabolism
1. 2',3'-Cyclic-Nucleotide 3'-Phosphodiesterase (RE1860E), EC 3.1.4.16
   2',3'-Cyclic UMP + H2O <-> 3 UMP + H+  (extracellular space)
   Genes: CNP

Glycolysis / Gluconeogenesis
1. Acetyl-CoA:enzyme N6-(dihydrolipoyl)lysine S-acetyltransferase Glycolysis / Gluconeogenesis / Alanine and aspartate metabolism / Pyruvate metabolism EC:2.3.1.12 (r0555), EC 2.3.1.168
   S-Acetyldihydrolipoamide + CoA -> Acetyl-CoA + Dihydrolipoamide  (mitochondria)
   Genes: DLAT

Galactose metabolism
1. Galactosylglycerol galactohydrolase Galactose metabolism EC:3.2.1.22 EC:3.2.1.23 (r0627)
   Galactosylglycerol + H2O <-> D-Galactose + Glycerol  (extracellular space)
   Genes: GLA

Glyoxylate Metabolism
1. Glycerate kinase (GLYCK), EC 2.7.1.31
   ATP + (R)-Glycerate -> 3-Phospho-D-glycerate + ADP + H+  (cytosol)
   Genes: GLYCTK

Porphyrin and chlorophyll metabolism
1. Fe(II):oxygen oxidoreductase Porphyrin and chlorophyll metabolism EC:1.16.3.1 (r0016)
   4 Fe2+ + 4 H+ + O2 -> 4 Iron (Fe3+) + 2 H2O  (extracellular space)
   Genes: (FTH1 and FTL and CP) or CP or FTMT

Transport
1. Transport of De-Fuc Form of Pa6, Lysosomal (S2L2N2M2Mtl)
   De-Fuc form of PA6 (w/o peptide linkage) [cytosol] <-> De-Fuc form of PA6 (w/o peptide linkage) [lysosome]

Redox Metabolism
1. Peroxidase (multiple substrates) (PRDX), EC 1.11.1.21, 1.11.1.6, 1.11.1.7
   Hydrogen peroxide + Methanol -> Formaldehyde + 2 H2O  (cytosol)
   Genes: EPX or PRDX6

Alternate Carbon Metabolism
1. Alcohol dehydrogenase (methanol) (ALCD1), EC 1.1.1.244
   Methanol + NAD+ <-> Formaldehyde + H+ + NADH  (cytosol)
   Genes: ADH1C or ADHFE1 or (ADH1C and ADH1A) or ADH5 or (ADH1B and ADH1A) or ADH7 or ADH1A or ADH6 or (ADH1B and ADH1C) or ADH4 or ADH1B or PTGR3 or PTGR3